263.91 (emmamglass/PATHGENN): Glycine, serine and threonine metabolism
Organism: Francisella tularensis
22 reactions and 30 genes.
The model file names no subsystems; reactions are grouped by the subsystem or pathway that their identifiers have in BiGG, VMH, KEGG or MetaCyc, so a group may be only a fragment of its pathway.
The model names genes by KEGG entries, such as ftl:FTL_1343. These are probably homologs, not this organism's own genes.

1. L-O-Phosphoserine phosphohydrolase (rxn30983_c), EC 3.1.3.3
   phosphoserine + H2O => L-Serine + Phosphate  (cytosol)
   Genes: ftl:FTL_1343 or ssg:Selsp_1219 or ftl:FTL_1344

2. Tryptophan Synthase (rxn33994_c), EC 4.2.1.20
   L-Serine + Indoleglycerol phosphate <=> H2O + L-Tryptophan + Glyceraldehyde3-phosphate  (cytosol)
   Genes: fto:X557_00495 or ftu:FTT_1773c

3. L-Serine Ammonia-Lyase (rxn32961_c), EC 4.2.1.13, 4.3.1.17, 4.3.1.19
   L-Serine => NH3 + Pyruvate  (cytosol)
   Genes: ftu:FTT_0577

4. L-Serine Hydro-Lyase (Adding Hydrogen Sulfide, L-Cysteine-Forming) (rxn05909_c), EC 4.2.1.22
   H2S + L-Serine + H+ <=> H2O + L-Cysteine  (cytosol)
   Genes: ftl:FTL_1174

5. CYSTATHIONINE-BETA-SYNTHASE-RXN (rxn30635_c), EC 4.2.1.22
   Homocysteine + L-Serine <=> (2R)-2-azaniumyl-4-{[(2R)-2-azaniumyl-2-carboxylatoethyl]sulfanyl}butanoate + H2O  (cytosol)
   Genes: ftl:FTL_1174

6. Cdp-Diacylglycerol:L-Serine 3-Phosphatidyltransferase (rxn06044_c), EC 2.7.8.8
   L-Serine + CDP-diacylglycerol <=> CMP + H+ + ps_BS  (cytosol)
   Genes: ftl:FTL_0329

7. 5,10-Methylenetetrahydrofolate:glycine hydroxymethyltransferase (rxn38130_c), EC 2.1.2.1
   L-Serine + Tetrahydrofolate <=> H2O + Glycine + 5-10-Methylenetetrahydrofolate  (cytosol)
   Genes: fto:X557_03770

8. Glycine-Cleavage Complex (Lipoylprotein), Mitochondrial (rxn30384_c), EC 1.4.4.2
   Lipoylprotein + Glycine + H+ <=> CO2 + S-Aminomethyldihydrolipoylprotein  (cytosol)
   Genes: ftl:FTL_0480 or fto:X557_02580

9. S-Aminomethyldihydrolipoylprotein:(6S)-Tetrahydrofolate Aminomethyltransferase (Ammonia-Forming) (rxn06600_c), EC 2.1.2.10
   S-Aminomethyldihydrolipoylprotein + Tetrahydrofolate <=> Dihydrolipolprotein + NH3 + 5-10-Methylenetetrahydrofolate  (cytosol)
   Genes: bsed:DN745_17140 or ftw:FTW_1666

10. dihydrolipoylprotein:NAD+ oxidoreductase (rxn30386_c), EC 1.8.1.4
   NAD + Dihydrolipolprotein <=> NADH + H+ + Lipoylprotein  (cytosol)
   Genes: ftw:FTW_0810 or ftl:FTL_0311 or stj:SALIVA_0696

11. Acetyl-Coa:Glycine C-Acetyltransferase (rxn35211_c), EC 2.3.1.29
   Acetyl-CoA + Glycine <=> CoA + L-2-Amino-acetoacetate  (cytosol)
   Genes: ftl:FTL_1522

12. L-Threonine:NAD+ oxidoreductase (rxn33043_c), EC 1.1.1.103
   NAD + L-Threonine <=> L-2-Amino-acetoacetate + NADH + H+  (cytosol)
   Genes: ftl:FTL_1523

13. Homoserine Dehydrogenase (rxn27933_c), EC 1.1.1.3
   L-Homoserine + NAD <=> L-Aspartate4-semialdehyde + NADH + H+  (cytosol)
   Genes: ftm:FTM_0581

14. Homoserine Dehydrogenase (rxn27932_c), EC 1.1.1.3
   NADP + L-Homoserine <=> NADPH + H+ + L-Aspartate4-semialdehyde  (cytosol)
   Genes: ftm:FTM_0581

15. Aspartate-Semialdehyde Dehydrogenase (rxn33374_c), EC 1.2.1.11
   NADPH + H+ + 4-Phospho-L-aspartate <=> NADP + Phosphate + L-Aspartate4-semialdehyde  (cytosol)
   Genes: ftw:FTW_1649 or kci:CKCE_0405

16. Aspartate Kinase (rxn27724_c), EC 2.7.2.4
   ATP + L-Aspartate <=> 4-Phospho-L-aspartate + ADP  (cytosol)
   Genes: ftm:FTM_0581

17. 3Php Transaminase (rxn20630_c), EC 2.6.1.52
   2-Oxoglutarate + phosphoserine <=> 3-Phosphonooxypyruvate + L-Glutamate  (cytosol)
   Genes: ftw:FTW_0980

18. Phosphoglycerate Dehydrogenase (rxn31801_c), EC 1.1.1.95
   3-Phosphoglycerate + NAD <=> NADH + H+ + 3-Phosphonooxypyruvate  (cytosol)
   Genes: fto:X557_03825

19. ATP:L-homoserine O-phosphotransferase (rxn38153_c), EC 2.7.1.39
   ATP + L-Homoserine => ADP + H+ + O-Phospho-L-homoserine  (cytosol)
   Genes: ftw:FTW_1647

20. O-Phospho-L-homoserine phospho-lyase (adding water) (rxn31088_c), EC 4.2.3.1, 4.2.99.2
   O-Phospho-L-homoserine + H2O => L-Threonine + Phosphate  (cytosol)
   Genes: ftc:DA46_1899 or fcf:FNFX1_1086 or ftn:FTN_1044 or fto:X557_02670

21. Creatine amidinohydrolase (rxn01142_c), EC 3.5.3.3
   Creatine + H2O => Urea + Sarcosine  (cytosol)
   Genes: dva:DAD186_08130

22. N2-acetyl-L-2,4-diaminobutanoate amidohydrolase (rxn16642_c), EC 3.5.1.-, 3.5.1.125
   (2S)-2-acetamido-4-aminobutanoate + H2O <=> L-2,4-Diaminobutyrate + Acetate  (cytosol)
   Genes: bprs:CK3_07620

Genes: ftl:FTL_1343, ssg:Selsp_1219, ftl:FTL_1344, bsed:DN745_17140, ftw:FTW_1666, ftl:FTL_0480, fto:X557_02580, fto:X557_00495, ftu:FTT_1773c, ftw:FTW_0810, ftl:FTL_0311, stj:SALIVA_0696, ftm:FTM_0581, ftw:FTW_0980, ftc:DA46_1899, fcf:FNFX1_1086, ftn:FTN_1044, fto:X557_02670, ftu:FTT_0577, ftl:FTL_1523, ftw:FTW_1647, ftl:FTL_1174, ftw:FTW_1649, kci:CKCE_0405, ftl:FTL_0329, fto:X557_03825, dva:DAD186_08130, ftl:FTL_1522, bprs:CK3_07620, fto:X557_03770